Carbon fixation in photosynthetic organisms in Lacticaseibacillus casei DSM 20011 = JCM 1134 = ATCC 393
Subsystem of Lactobacillus casei DSM 20011 = JCM 1134 (Tjmoutinho/Lactobacillus), a genome-scale metabolic model of Lacticaseibacillus casei DSM 20011 = JCM 1134 = ATCC 393. It holds 3 reactions and 3 genes.
The model file names no subsystems; reactions are grouped by the subsystem or pathway that their identifiers have in BiGG, VMH, KEGG or MetaCyc, so a group may be only a fragment of its pathway.

reaction | equation | compartment | EC | gene rule | PMID
rxn01334_c: Sedoheptulose 1,7-bisphosphate D-glyceraldehyde-3-phosphate-lyase | Sedoheptulose 1,7-bisphosphate <-> Glycerone-phosphate + D-Erythrose4-phosphate | cytosol | 4.1.2.-, 4.1.2.13 | 1423732_._4_._peg_._1649 | -
rxn01345_c: Sedoheptulose 1,7-bisphosphate 1-phosphohydrolase | H2O + Sedoheptulose 1,7-bisphosphate -> Phosphate + Sedoheptulose7-phosphate | cytosol | 3.1.3.11, 3.1.3.37 | 1423732_._4_._peg_._1673 | -
rxn00548_c: D-fructose-6-phosphate D-erythrose-4-phosphate-lyase (adding phosphate; acetyl-phosphate-forming) | Phosphate + D-fructose-6-phosphate -> H2O + Acetylphosphate + D-Erythrose4-phosphate | cytosol | 4.1.2.22 | 1423732_._4_._peg_._2841 | -